Enterobacter_aerogenes_KCTC_2190_SEED_model (auz107/DS_Lab): Phenylalanine, tyrosine and tryptophan biosynthesis
Organism: Klebsiella aerogenes KCTC 2190
21 reactions and 23 genes.
The model file names no subsystems; reactions are grouped by the subsystem or pathway that their identifiers have in BiGG, VMH, KEGG or MetaCyc, so a group may be only a fragment of its pathway.

reaction | equation | compartment | EC | gene rule | PMID
Phosphoenolpyruvate:D-erythrose-4-phosphate | D-Erythrose4-phosphate + H2O + Phosphoenolpyruvate → DAHP + H+ + Phosphate | cytosol_0 | 2.5.1.54 | unknown gene and (kb|g.55.peg.2910 or kb|g.55.peg.1125 or kb|g.55.peg.2108) and unknown gene | -
2-Dehydro-3-deoxy-D-arabino-heptonate 7-phosphate phosphate-lyase | DAHP → H+ + 5-Dehydroquinate + Phosphate | cytosol_0 | 4.6.1.3 | kb|g.55.peg.618 | -
3-Dehydroquinate hydro-lyase | 5-Dehydroquinate → H2O + 3-Dehydroshikimate | cytosol_0 | 4.2.1.10 | kb|g.55.peg.1297 or kb|g.55.peg.4616 | -
Shikimate:NADP+ 5-oxidoreductase | NADP + Shikimate ⇌ H+ + 3-Dehydroshikimate + NADPH | cytosol_0 | 1.1.1.25 | kb|g.55.peg.1378 or (kb|g.55.peg.2619 or kb|g.55.peg.4721) | -
Quinate:pyrroloquinoline-quinone 5-oxidoreductase | Pyrroloquinoline-quinone + Quinate → 5-Dehydroquinate + PQQH2 | cytosol_0 | 1.1.99.25 | kb|g.55.peg.3013 or kb|g.55.peg.2967 | -
L-Aspartate:2-oxoglutarate aminotransferase | Pretyrosine + Oxaloacetate ⇌ Prephenate + L-Aspartate | cytosol_0 | 2.6.1.78 | kb|g.55.peg.503 | -
Prephenate hydro-lyase (decarboxylating) | Prephenate + H+ → H2O + CO2 + Phenylpyruvate | cytosol_0 | 4.2.1.91 | kb|g.55.peg.1812 or kb|g.55.peg.1100 | -
Prephenate:NADP+ oxidoreductase(decarboxylating) | Prephenate + NADP → p-hydroxyphenylpyruvate + CO2 + NADPH | cytosol_0 | 1.3.1.43 | kb|g.55.peg.1110 | -
Prephenate:NAD+ oxidoreductase(decarboxylating) | Prephenate + NAD → p-hydroxyphenylpyruvate + CO2 + NADH | cytosol_0 | 1.3.1.52 | kb|g.55.peg.1110 | -
ATP:shikimate 3-phosphotransferase | ATP + Shikimate ⇌ 3-phosphoshikimate + ADP | cytosol_0 | 2.7.1.71 | kb|g.55.peg.821 or kb|g.55.peg.1170 | -
Phosphoenolpyruvate:3-phosphoshikimate | 3-phosphoshikimate + Phosphoenolpyruvate → 5-O--1-Carboxyvinyl-3-phosphoshikimate + H+ + Phosphate | cytosol_0 | 2.5.1.19 | unknown gene | -
5-O-(1-Carboxyvinyl)-3-phosphoshikimate phosphate-lyase | 5-O--1-Carboxyvinyl-3-phosphoshikimate → H+ + Phosphate + Chorismate | cytosol_0 | 4.2.3.5 | kb|g.55.peg.4609 | -
Chorismate pyruvate-lyase (amino-accepting) | NH3 + Chorismate → H+ + Pyruvate + H2O + Anthranilate | cytosol_0 | 4.1.3.27 | kb|g.55.peg.3129 and kb|g.55.peg.3106 | -
N-(5-Phospho-D-ribosyl)anthranilate:pyrophosphate | Anthranilate + PRPP → N-5-phosphoribosyl-anthranilate + PPi | cytosol_0 | 2.4.2.18 | kb|g.55.peg.3129 | -
N-(5-Phospho-beta-D-ribosyl)anthranilate ketol-isomerase | N-5-phosphoribosyl-anthranilate ⇌ 1-(2-carboxyphenylamino)-1-deoxyribulose 5-phosphate | cytosol_0 | 5.3.1.24 | kb|g.55.peg.3773 | -
1-(2-Carboxyphenylamino)-1-deoxy-D-ribulose-5-phosphate | H+ + 1-(2-carboxyphenylamino)-1-deoxyribulose 5-phosphate → Indoleglycerol phosphate + H2O + CO2 | cytosol_0 | 4.1.1.48 | kb|g.55.peg.3773 | -
(1S,2R)-1-C-(indol-3-yl)glycerol 3-phosphate | Indoleglycerol phosphate ⇌ Glyceraldehyde3-phosphate + indol | cytosol_0 | 4.2.1.20 | kb|g.55.peg.3562 and kb|g.55.peg.3995 | -
L-Serine hydro-lyase (adding indoleglycerol-phosphate) | indol + L-Serine → L-Tryptophan + H2O | cytosol_0 | 4.2.1.20 | kb|g.55.peg.3562 and kb|g.55.peg.3995 | -
Chorismate pyruvate-lyase (amino-accepting) | L-Glutamine + Chorismate → H+ + Pyruvate + L-Glutamate + Anthranilate | cytosol_0 | 4.1.3.27 | kb|g.55.peg.3129 and kb|g.55.peg.3106 | -
Chorismate pyruvatemutase | Chorismate → Prephenate | cytosol_0 | 5.4.99.5 | unknown gene | -
L-Arogenate hydro-lyase (decarboxylating) | H+ + Pretyrosine → L-Phenylalanine + H2O + CO2 | cytosol_0 | 4.2.1.91 | kb|g.55.peg.1100 | -